Primary bile acid biosynthesis in Faecalicatena fissicatena (metagenomic species pangenome msp_1747)
Subsystem of Gut microbiome atlas model msp_1747, a genome-scale metabolic model of Faecalicatena fissicatena (metagenomic species pangenome msp_1747). It holds 4 reactions.
The model file names no subsystems; reactions are grouped by the subsystem or pathway that their identifiers have in BiGG, VMH, KEGG or MetaCyc, so a group may be only a fragment of its pathway.

1. 3alpha,7alpha-Dihydroxy-5beta-cholestane:NAD+ oxidoreductase, EC 1.1.1.50, 1.1.1.53
   NADH + H+ + 7alpha-Hydroxy-5beta-cholestan-3-one → NAD + 5beta-Cholestane-3alpha,7alpha-diol  (cytosol)

2. 3alpha,7alpha-Dihydroxy-5beta-cholestane:NADP+ oxidoreductase, EC 1.1.1.50, 1.1.1.53
   NADPH + H+ + 7alpha-Hydroxy-5beta-cholestan-3-one → NADP + 5beta-Cholestane-3alpha,7alpha-diol  (cytosol)

3. 3alpha,7alpha,12alpha-Trihydroxy-5beta-cholestane:NAD+, EC 1.1.1.50, 1.1.1.53
   NADH + H+ + 7alpha,12alpha-Dihydroxy-5beta-cholestan-3-one → NAD + 3alpha,7alpha,12alpha-Trihydroxycoprostane  (cytosol)

4. 3alpha,7alpha,12alpha-Trihydroxy-5beta-cholestane:NADP+, EC 1.1.1.50, 1.1.1.53
   NADPH + H+ + 7alpha,12alpha-Dihydroxy-5beta-cholestan-3-one → NADP + 3alpha,7alpha,12alpha-Trihydroxycoprostane  (cytosol)